Carbon fixation pathways in prokaryotes - Mannheimia haemolytica USDA-ARS-USMARC-185
KEGG pathway mht00720
Organism: Mannheimia haemolytica USDA-ARS-USMARC-185 (Prokaryotes > Bacteria > other Gammaproteobacteria > Mannheimia)
Derived from the reference map by orthology, which does not show that the pathway is active here.
Only part of this genome's gene assignments is listed here.
Class: Metabolism > Energy metabolism

[Phosphate acetyltransferase-acetate kinase pathway, acetyl-CoA => acetate (module M00579, complete in this genome)]
1) Acetyl-CoA <=> Acetyl phosphate. Acetyl-CoA + Orthophosphate <=> CoA + Acetyl phosphate (R00230, EC 2.3.1.8). Catalysed by phosphate acetyltransferase: D648_12910.
2) Acetyl phosphate <=> Acetate. ATP + Acetate <=> ADP + Acetyl phosphate (R00315, EC 2.7.2.1). Catalysed by acetate kinase: D648_12920.

[Reductive citrate cycle (Arnon-Buchanan cycle) (module M00173, partly present)]
1) Acetyl-CoA => Pyruvate. Reaction R01196 or R10866.
2) Pyruvate => Phosphoenolpyruvate. Reaction R00199 or R00206.
3) Phosphoenolpyruvate => Oxaloacetate. Orthophosphate + Oxaloacetate <=> H2O + Phosphoenolpyruvate + CO2 (R00345, EC 4.1.1.31). Catalysed by phosphoenolpyruvate carboxylase: D648_15910.
4) Oxaloacetate => (S)-Malate. (S)-Malate + NAD+ <=> Oxaloacetate + NADH + H+ (R00342, EC 1.1.1.37). Catalysed by malate dehydrogenase: D648_20230.
5) (S)-Malate <=> Fumarate. (S)-Malate <=> Fumarate + H2O (R01082, EC 4.2.1.2). Catalysed by fumarate hydratase, class II: fumC (D648_24620).
6) Fumarate <=> Succinate. Quinone + Succinate <=> Hydroquinone + Fumarate (R02164, EC 1.3.5.1). Catalysed by succinate dehydrogenase flavoprotein subunit: D648_24710; succinate dehydrogenase iron-sulfur subunit: D648_24700; succinate dehydrogenase subunit C: D648_24690; succinate dehydrogenase subunit D: D648_24680.
7) Succinate => Succinyl-CoA. ATP + Succinate + CoA <=> ADP + Orthophosphate + Succinyl-CoA (R00405, EC 6.2.1.5). Catalysed by succinyl-CoA synthetase alpha subunit: D648_14860; succinyl-CoA synthetase beta subunit: D648_14850.
8) Succinyl-CoA => 2-Oxoglutarate. Reaction R01197.
9) 2-Oxoglutarate => Isocitrate. Isocitrate + NADP+ <=> 2-Oxoglutarate + CO2 + NADPH + H+ (R00267, EC 1.1.1.42). Catalysed by isocitrate dehydrogenase: D648_13160.
10) Isocitrate => cis-Aconitate. Isocitrate <=> cis-Aconitate + H2O (R01900, EC 4.2.1.3). Catalysed by aconitate hydratase 2 / 2-methylisocitrate dehydratase: acnB (D648_13150).
11) cis-Aconitate => Citrate. Citrate <=> cis-Aconitate + H2O (R01325, EC 4.2.1.3). Catalysed by aconitate hydratase 2 / 2-methylisocitrate dehydratase: acnB.
12) Citrate => (3S)-Citryl-CoA. Reaction R01322.
13) (3S)-Citryl-CoA => Oxaloacetate + Acetyl-CoA. Reaction R00354.

[Further reactions]
- Acetyl-CoA => Malonyl-CoA. ATP + Acetyl-CoA + HCO3- <=> ADP + Orthophosphate + Malonyl-CoA (R00742, EC 6.4.1.2). Catalysed by acetyl-CoA carboxylase, biotin carboxylase subunit: accC (D648_2620); acetyl-CoA carboxylase carboxyl transferase subunit alpha: D648_24280; acetyl-CoA carboxylase carboxyl transferase subunit beta: D648_13350; acetyl-CoA carboxylase biotin carboxyl carrier protein: accB (D648_2630).
- 10-Formyltetrahydrofolate => 5,10-Methenyltetrahydrofolate. 5,10-Methenyltetrahydrofolate + H2O <=> 10-Formyltetrahydrofolate + H+ (R01655, EC 3.5.4.9). Catalysed by methylenetetrahydrofolate dehydrogenase (NADP+) / methenyltetrahydrofolate cyclohydrolase: D648_16660.
- 5,10-Methenyltetrahydrofolate => 5,10-Methylenetetrahydrofolate. 5,10-Methylenetetrahydrofolate + NADP+ <=> 5,10-Methenyltetrahydrofolate + NADPH (R01220, EC 1.5.1.5). Catalysed by methylenetetrahydrofolate dehydrogenase (NADP+) / methenyltetrahydrofolate cyclohydrolase: D648_16660.
- 5,10-Methylenetetrahydrofolate => 5-Methyltetrahydrofolate. 5-Methyltetrahydrofolate + NAD+ <=> 5,10-Methylenetetrahydrofolate + NADH + H+ (R07168, EC 1.5.1.54). Catalysed by methylenetetrahydrofolate reductase (NADH): metF (D648_6170).

[Modules complete in this genome]
- Phosphate acetyltransferase-acetate kinase pathway, acetyl-CoA => acetate (M00579)
